# Sulfur cycle - Campylobacter mucosalis
KEGG pathway cmuc01320
Organism: Campylobacter mucosalis (Prokaryotes > Bacteria > Campylobacterota > Campylobacter)
The steps and any description are KEGG's general ones. This genome's genes are matched to them by orthology.
Class: Pathway map

[Reactions]
* Sulfate => Adenylyl sulfate. ATP + Sulfate <=> Diphosphate + Adenylyl sulfate (R00529, EC 2.7.7.4). Catalysed by sulfate adenylyltransferase: sat (CMCT_0613).
* Hydrogen sulfide => L-Cysteine. O-Acetyl-L-serine + Hydrogen sulfide <=> L-Cysteine + Acetate (R00897, EC 2.5.1.47). Catalysed by cysteine synthase: cysK (CMCT_1106).

[Modules complete in this genome]
* Cysteine biosynthesis, serine => cysteine (M00021)
